One subsystem of AGORA2 Salmonella enterica subsp enterica serovar Newport str SL317, a genome-scale metabolic model of Salmonella enterica subsp enterica serovar Newport str SL317, version 2.01: 8 reactions and 7 genes.

1. N-Acetyl-D-galactosaminyl-(N-acetylneuraminyl)-D-galactosyl-D-glucosylceramide Hydrolase
   N-Acetyl-D-galactosaminyl-1,4-beta-N-acetylneuraminyl-2,3-alpha-D- galactosyl-1,4-beta-D-glucosylceramide + H2O <-> N-acetylneuraminate + GA2  (cytosol)
   Genes: WP_000871555.1 or SNSL317_RS17740

2. (N-Acetylneuraminyl)-D-galactosyl-D-glucosylceramide hydrolase
   beta-D-Galactosyl-1,4-beta-D-glucosylceramide + N-acetylneuraminate <-> alpha-N-acetylneuraminosyl-(2->3)-beta-D-galactosyl-(1->4)-beta-D-glucosylceramide(1-) + H2O  (cytosol)
   Genes: SNSL317_RS17740 or WP_000871555.1

3. Sialidase, Cytosol (Neu2)
   N-acetylneuraminosyl-D-galactosyl-N-acetyl-D-galactosaminyl-(N-acetylneuraminosyl)-D-galactosyl-D-glucosylceramide dianion + H2O -> N-acetylneuraminate + ganglioside GM1  (cytosol)
   Genes: SNSL317_RS17740 or WP_000871555.1

4. Serine C-Palmitoyltransferase, EC 2.3.1.50
   H+ + Palmitoyl-CoA (n-C16:0CoA) + L-serine -> (2S)-1-hydroxy-3-oxooctadecan-2-aminium + CO2 + CoA  (cytosol)
   Genes: WP_000149708.1

5. S-Adenosyl-L-Methionine:Methylethanolamine Phosphate N-Methyltransferase, EC 2.1.1.103
   N-methylethanolaminium phosphate(1-) + S-Adenosyl-L-methionine <-> Phosphodimethylethanolamine + S-Adenosyl-L-homocysteine + 2 H+  (cytosol)
   Genes: WP_000138962.1

6. S-Adenosyl-L-Methionine:Phosphodimethylethanolamine N-Methyltransferase, EC 2.1.1.103
   Phosphodimethylethanolamine + S-Adenosyl-L-methionine <-> S-Adenosyl-L-homocysteine + choline phosphate(1-)  (cytosol)
   Genes: WP_000138962.1

7. Sphingomyelin Phosphodiesterase, EC 3.1.4.12
   H2O + sphingomyelin betaine -> choline phosphate(1-) + N-acylsphingosine + H+  (cytosol)
   Genes: WP_000589385.1 or SNSL317_RS16990

8. Sphingomyelin Synthase (Homo Sapiens)
   N-acylsphingosine + Phosphatidylcholine -> diglyceride + sphingomyelin betaine  (cytosol)
   Genes: WP_000458893.1

Subsystem: Sphingolipid metabolism